160 (SBRG/bigg_models): Aromatic Acid Breakdown
Organism: an organism or community that the file does not name
5 reactions and 9 genes.

reaction | equation | compartment | EC | gene rule | PMID
OPET decarboxylase | 5-Carboxy-2-oxohept-3-enedioate -> 2-Hydroxyhepta-2-4-dienedioate + CO2 | cytosol | - | SBO_4412 | -
4 hydroxy 3 nitrophenylacetate amidase | H2O + 4 Hydroxy 3 Nitro Phenylacetic acid -> Ammonium + 4-Hydroxyphenylacetate | cytosol | - | SBO_4393 | -
HPA permease | 3 Hydroxyphenylacetic acid [periplasm] + H+ [periplasm] -> H+ [cytosol] + 3 Hydroxyphenylacetic acid [cytosol] | several | - | SBO_4406 | -
HPA monooxygenase | 3 Hydroxyphenylacetic acid + H+ + Nicotinamide adenine dinucleotide - reduced + O2 -> H2O + Nicotinamide adenine dinucleotide + 3-4-Dihydroxyphenylacetate | cytosol | 1.14.13.3, 1.14.14.9 | SBO_4403 and SBO_4404 | -
Phenylacetic acid transport via outer membrane porin | Phenylacetic acid [extracellular] <-> Phenylacetic acid [periplasm] | several | - | SBO_0247 or SBO_2220 or SBO_1689 or SBO_2092 | -